Achromobacter xylosoxidans GCA_001299265.1 (cristalzucsd/Achromobacter_xylosoxidans): Transport, Outer Membrane Porin
Organism: Achromobacter xylosoxidans
92 reactions and 38 genes.
The model file names no subsystems; reactions are grouped by the subsystem or pathway that their identifiers have in BiGG, VMH, KEGG or MetaCyc, so a group may be only a fragment of its pathway.

1. Meso-2,6-Diaminoheptanedioate transport via diffusion (extracellular to periplasm) (26DAHtex)
   Meso-2,6-Diaminoheptanedioate [extracellular] ⇌ Meso-2,6-Diaminoheptanedioate [periplasm]
   Genes: G_CUJ12800__46__1

2. Acetate transport via diffusion (extracellular to periplasm) (ACtex)
   Acetate [extracellular] ⇌ Acetate [periplasm]
   Genes: G_CUI79347__46__1

3. L-glutamate transport via diffusion (extracellular to periplasm) (GLUtex)
   L-Glutamate [extracellular] ⇌ L-Glutamate [periplasm]

4. Glycine transport via diffusion (extracellular to periplasm) (GLYtex)
   Glycine [extracellular] ⇌ Glycine [periplasm]

5. Glycerol transport via diffusion (extracellular to periplasm) (GLYCtex)
   Glycerol [extracellular] ⇌ Glycerol [periplasm]

6. Proton transport via diffusion (extracellular to periplasm) (Htex)
   H+ [extracellular] ⇌ H+ [periplasm]

7. H2O transport via diffusion (extracellular to periplasm) (H2Otex)
   H2O [extracellular] ⇌ H2O [periplasm]

8. D-galactonate transport via diffusion (extracellular to periplasm) (GALCTNtex)
   D-Galactonate [extracellular] ⇌ D-Galactonate [periplasm]
   Genes: G_CUJ00212__46__1 or G_CUI94620__46__1 or G_CUI49720__46__1 or G_CUI42444__46__1

9. D-glucosamine transport via diffusion (extracellular to periplasm) (GAMtex)
   D-Glucosamine [extracellular] ⇌ D-Glucosamine [periplasm]

10. Gamma-butyrobetaine transport via diffusion (extracellular to periplasm) (GBBTNtex)
   Gamma-butyrobetaine [extracellular] ⇌ Gamma-butyrobetaine [periplasm]
   Genes: G_CUI80259__46__1

11. L-lactate transport via diffusion (extracellular to periplasm) (L_LACtex)
   L-Lactate [extracellular] ⇌ L-Lactate [periplasm]

12. L-histidine transport via diffusion (extracellular to periplasm) (HIStex)
   L-Histidine [extracellular] ⇌ L-Histidine [periplasm]
   Genes: G_CUJ36014__46__1

13. Hexanoate transport via diffusion (extracellular to periplasm) (HXAtex)
   Hexanoate (n-C6:0) [extracellular] ⇌ Hexanoate (n-C6:0) [periplasm]

14. Hypoxanthine transport via diffusion (extracellular to periplasm) (HYXNtex)
   Hypoxanthine [extracellular] ⇌ Hypoxanthine [periplasm]

15. L-isoleucine transport via diffusion (extracellular to periplasm) (ILEtex)
   L-Isoleucine [extracellular] ⇌ L-Isoleucine [periplasm]

16. Inositol transport via diffusion (extracellular to periplasm) (INSTtex)
   Myo-Inositol [extracellular] ⇌ Myo-Inositol [periplasm]
   Genes: G_CUJ35920__46__1

17. Potassium transport via diffusion (extracellular to periplasm) (Ktex)
   Potassium [extracellular] ⇌ Potassium [periplasm]

18. D-gluconate transport via diffusion (extracellular to periplasm) (GLCNtex)
   D-Gluconate [extracellular] ⇌ D-Gluconate [periplasm]

19. L-glutamine transport via diffusion (extracellular to periplasm) (GLNtex)
   L-Glutamine [extracellular] ⇌ L-Glutamine [periplasm]

20. Oxygen transport via diffusion (extracellular to periplasm) (O2tex)
   O2 [extracellular] ⇌ O2 [periplasm]

21. L-aspartate transport via diffusion (extracellular to periplasm) (ASPtex)
   L-Aspartate [extracellular] ⇌ L-Aspartate [periplasm]

22. L-phenylalanine transport via diffusion (extracellular to periplasm) (PHEtex)
   L-Phenylalanine [extracellular] ⇌ L-Phenylalanine [periplasm]

23. Phosphate transport via diffusion (extracellular to periplasm) (PItex)
   Phosphate [extracellular] ⇌ Phosphate [periplasm]

24. L-lysine transport via diffusion (extracellular to periplasm) (LYStex)
   L-Lysine [extracellular] ⇌ L-Lysine [periplasm]

25. D-fructose transport via diffusion (extracellular to periplasm) (FRUtex)
   D-Fructose [extracellular] ⇌ D-Fructose [periplasm]

26. Fumarate transport via diffusion (extracellular to periplasm) (FUMtex)
   Fumarate [extracellular] ⇌ Fumarate [periplasm]

27. Iron (II) transport via diffusion (extracellular to periplasm) (FE2tex)
   Fe2+ [extracellular] ⇌ Fe2+ [periplasm]
   Genes: G_CUI55111__46__1 or G_CUI77130__46__1

28. Nitrite transport via diffusion (extracellular to periplasm) (NO2tex)
   Nitrite [extracellular] ⇌ Nitrite [periplasm]
   Genes: G_CUI28141__46__1 or G_CUI28156__46__1

29. Pantothenate transport via diffusion (extracellular to periplasm) (PNTOtex)
   (R)-Pantothenate [extracellular] ⇌ (R)-Pantothenate [periplasm]

30. Urea transport via diffusion (extracellular to periplasm) (UREAtex)
   Urea [extracellular] ⇌ Urea [periplasm]

31. L-valine transport via diffusion (extracellular to periplasm) (VALtex)
   L-Valine [extracellular] ⇌ L-Valine [periplasm]

32. Phosphonate transport via diffusion (extracellular to periplasm) (PPTtex)
   Phosphonate [extracellular] ⇌ Phosphonate [periplasm]
   Genes: G_CUI48026__46__1

33. L-serine transport via diffusion (extracellular to periplasm) (SERtex)
   L-Serine [extracellular] ⇌ L-Serine [periplasm]

34. Nitric oxide transport via diffusion (extracellular to periplasm) (NOtex)
   Nitric oxide [extracellular] ⇌ Nitric oxide [periplasm]

35. Nitrious oxide transport via diffusion (extracellular to periplasm) (N2Otex)
   Nitrous oxide [extracellular] ⇌ Nitrous oxide [periplasm]

36. Phenethylamine transport via diffusion (extracellular to periplasm) (PEAMNtex)
   Phenethylamine [extracellular] ⇌ Phenethylamine [periplasm]

37. Sulfite transport via diffusion (extracellular to periplasm) (SO3tex)
   Sulfite [extracellular] ⇌ Sulfite [periplasm]
   Genes: G_CUI74040__46__1

38. Sulfate transport via diffusion (extracellular to periplasm) (SO4tex)
   Sulfate [extracellular] ⇌ Sulfate [periplasm]

39. Succinate transport via diffusion (extracellular to periplasm) (SUCCtex)
   Succinate [extracellular] ⇌ Succinate [periplasm]

40. Citrate transport via diffusion (extracellular to periplasm) (CITtex)
   Citrate [extracellular] ⇌ Citrate [periplasm]
   Genes: G_CUJ60803__46__1

41. L-methionine transport via diffusion (extracellular to periplasm) (METtex)
   L-Methionine [extracellular] ⇌ L-Methionine [periplasm]

42. Molybdate transport via diffusion (extracellular to periplasm) (MOBDtex)
   Molybdate [extracellular] ⇌ Molybdate [periplasm]
   Genes: G_CUI66029__46__1

43. Nickel transport via diffusion (extracellular to periplasm) (NI2tex)
   Nickel [extracellular] ⇌ Nickel [periplasm]

44. Nicotinic acid transport via diffusion (extracellular to periplasm) (NACtex)
   Nicotinate [extracellular] ⇌ Nicotinate [periplasm]

45. Ammonia transport via diffusion (extracellular to periplasm) (NH4tex)
   Ammonium [extracellular] ⇌ Ammonium [periplasm]

46. Hydrogen peroxide transport via diffusion (external) (H2O2tex)
   Hydrogen peroxide [extracellular] ⇌ Hydrogen peroxide [periplasm]

47. Adenine transport via diffusion (extracellular to periplasm) (ADEtex)
   Adenine [extracellular] ⇌ Adenine [periplasm]
   Genes: G_CUI65395__46__1

48. L-alanine transport via diffusion (extracellular to periplasm) (ALAtex)
   L-Alanine [extracellular] ⇌ L-Alanine [periplasm]

49. L-ascorbate transport via diffusion (extracellular to periplasm) (ASCBtex)
   L-Ascorbate [extracellular] ⇌ L-Ascorbate [periplasm]

50. Butyrate transport via diffusion (extracellular to periplasm) (BUTtex)
   Butyrate (n-C4:0) [extracellular] ⇌ Butyrate (n-C4:0) [periplasm]

51. Iron (III) transport via diffusion (extracellular to periplasm) (FE3tex)
   Iron (Fe3+) [extracellular] ⇌ Iron (Fe3+) [periplasm]

52. Magnesium (Mg+2) transport via diffusion (extracellular to periplasm) (MG2tex)
   Magnesium [extracellular] ⇌ Magnesium [periplasm]
   Genes: G_CUJ06660__46__1

53. Zinc (Zn+2) transport via diffusion (extracellular to periplasm) (Zn2tex)
   Zinc [extracellular] ⇌ Zinc [periplasm]

54. Cadmium (Cd+2) transport via diffusion (extracellular to periplasm) (CD2tex)
   Cadmium [extracellular] ⇌ Cadmium [periplasm]
   Genes: G_CUI95180__46__1

55. CO2 transport via diffusion (extracellular to periplasm) (CO2tex)
   CO2 [extracellular] ⇌ CO2 [periplasm]

56. Cobalt (Co+2) transport via diffusion (extracellular to periplasm) (COBALT2tex)
   Co2+ [extracellular] ⇌ Co2+ [periplasm]

57. Cytosine transport via diffusion (extracellular to periplasm) (CSNtex)
   Cytosine [extracellular] ⇌ Cytosine [periplasm]

58. Xanthosine transport via diffusion (extracellular to periplasm) (XTSNtex)
   Xanthosine [extracellular] ⇌ Xanthosine [periplasm]
   Genes: G_CUJ58066__46__1

59. L-cysteine transport via diffusion (extracellular to periplasm) (CYStex)
   L-Cysteine [extracellular] ⇌ L-Cysteine [periplasm]

60. H2s transport via diffusion (extracellular to periplasm) (H2Stex)
   Hydrogen sulfide [extracellular] ⇌ Hydrogen sulfide [periplasm]

61. CMP transport via diffusion (extracellular to periplasm) (CMPtex)
   CMP [extracellular] ⇌ CMP [periplasm]
   Genes: G_CUJ53410__46__1 or G_CUI28531__46__1 or G_CUI70084__46__1 or G_CUJ54711__46__1

62. Copper (Cu+2) transport via diffusion (extracellular to periplasm) (CU2tex)
   Copper [extracellular] ⇌ Copper [periplasm]

63. Chloride (Cl-1) transport via diffusion (extracellular to periplasm) (CLtex)
   Chloride [extracellular] ⇌ Chloride [periplasm]

64. Manganese (Mn+2) transport via diffusion (extracellular to periplasm) (MNtex)
   Manganese [extracellular] ⇌ Manganese [periplasm]

65. O-Acetyl-L-serine transport via diffusion (extracellular to periplasm) (ACSERtex)
   O-Acetyl-L-serine [extracellular] ⇌ O-Acetyl-L-serine [periplasm]
   Genes: G_CUI77285__46__1 or G_CUJ32822__46__1

66. Malate transport via diffusion (extracellular to periplasm) (MALtex)
   L-Malate [extracellular] ⇌ L-Malate [periplasm]

67. Thiamine transport via diffusion (extracellular to periplasm) (THMtex)
   Thiamin [extracellular] ⇌ Thiamin [periplasm]

68. L-proline transport via diffusion (extracellular to periplasm) (PROtex)
   L-Proline [extracellular] ⇌ L-Proline [periplasm]

69. L-asparagine transport via diffusion (extracellular to periplasm) (ASNtex)
   L-Asparagine [extracellular] ⇌ L-Asparagine [periplasm]

70. Calcium (Ca+2) transport via diffusion (extracellular to periplasm) (CA2tex), EC 3.6.3.8
   Calcium [extracellular] ⇌ Calcium [periplasm]

71. D-Malate transport via diffusion (extracellular to periplasm) (MALDtex)
   D-Malate [extracellular] ⇌ D-Malate [periplasm]

72. Methanol transport via diffusion (extracellular to periplasm) (MEOHtex)
   Methanol [extracellular] ⇌ Methanol [periplasm]

73. Biotin transport via diffusion (extracellular to periplasm) (BTNtex)
   Biotin [extracellular] ⇌ Biotin [periplasm]
   Genes: G_CUJ49353__46__1

74. Pyridoxal transport via diffusion (extracellular) (PYDXtex)
   Pyridoxal [extracellular] ⇌ Pyridoxal [periplasm]

75. Quinate transport via diffusion (extracellular to periplasm) (QUIN2tex)
   Quinate [extracellular] ⇌ Quinate [periplasm]
   Genes: G_CUJ46542__46__1

76. Nitrate transport via diffusion (extracellular to periplasm) (NO3tex)
   Nitrate [extracellular] ⇌ Nitrate [periplasm]

77. Allantoin transport via diffusion (extracellular to periplasm) (ALLTNtex)
   Allantoin [extracellular] ⇌ Allantoin [periplasm]

78. Ornithine transport via diffusion (extracellular to periplasm) (ORNtex)
   Ornithine [extracellular] ⇌ Ornithine [periplasm]

79. (S)-Propane-1,2-diol transport via diffusion (extracellular to periplasm) (12PPDStex)
   (S)-Propane-1,2-diol [extracellular] ⇌ (S)-Propane-1,2-diol [periplasm]

80. Alpha-ketoglutarate transport via diffusion (extracellular to periplasm) (AKGtex)
   2-Oxoglutarate [extracellular] ⇌ 2-Oxoglutarate [periplasm]

81. Propionate transport via diffusion (PPAtex)
   Propionate (n-C3:0) [extracellular] ⇌ Propionate (n-C3:0) [periplasm]

82. L-threonine transport via diffusion (extracellular to periplasm) (THRtex)
   L-Threonine [extracellular] ⇌ L-Threonine [periplasm]

83. Acetoacetate transport via diffusion (extracellular to periplasm) (ACACtex)
   Acetoacetate [extracellular] ⇌ Acetoacetate [periplasm]

84. Pyruvate transport via diffusion (extracellular to periplasm) (PYRtex)
   Pyruvate [extracellular] ⇌ Pyruvate [periplasm]

85. L-galactonate transport via diffusion (extracellular to periplasm) (GALCTNLtex)
   L-Galactonate [extracellular] ⇌ L-Galactonate [periplasm]
   Genes: G_CUJ58359__46__1

86. Superoxide anion transport via diffusion (extracellular to periplasm) (O2Stex)
   Superoxide anion [extracellular] ⇌ Superoxide anion [periplasm]
   Genes: G_CUJ52706__46__1

87. Tungstate transport via diffusion (extracellular to periplasm) (TUNGStex)
   Tungstate [extracellular] ⇌ Tungstate [periplasm]
   Genes: G_CUJ40413__46__1

88. D-tartrate transport via diffusion (extracellular to periplasm) (TARTRDtex)
   D-tartrate [extracellular] ⇌ D-tartrate [periplasm]
   Genes: G_CUJ52194__46__1

89. Tetracycline transport via diffusion (extracellular to periplasm) (TTRCYCtex)
   Tetracycline [extracellular] ⇌ Tetracycline [periplasm]
   Genes: G_CUI61932__46__1

90. D-methionine transport via diffusion (extracellular to periplasm) (METDtex)
   D-Methionine [extracellular] ⇌ D-Methionine [periplasm]
   Genes: G_CUJ16420__46__1 or G_CUJ65795__46__1

91. Sodium transport via diffusion (extracellular to periplasm) (NAtex)
   Sodium [extracellular] ⇌ Sodium [periplasm]
   Genes: G_CUJ53182__46__1

92. L-arabinose transport via diffusion (extracellular to periplasm) (ARBtex)
   L-Arabinose [extracellular] ⇌ L-Arabinose [periplasm]
   Genes: G_CUI76612__46__1

Genes: G_CUJ12800__46__1, G_CUI79347__46__1, G_CUJ00212__46__1, G_CUI94620__46__1, G_CUI49720__46__1, G_CUI42444__46__1, G_CUI80259__46__1, G_CUJ36014__46__1, G_CUJ35920__46__1, G_CUI55111__46__1, G_CUI77130__46__1, G_CUI28141__46__1, G_CUI28156__46__1, G_CUI48026__46__1, G_CUI74040__46__1, G_CUJ60803__46__1, G_CUI66029__46__1, G_CUI65395__46__1, G_CUJ06660__46__1, G_CUI95180__46__1, G_CUJ58066__46__1, G_CUJ53410__46__1, G_CUI28531__46__1, G_CUI70084__46__1, G_CUJ54711__46__1, G_CUI77285__46__1, G_CUJ32822__46__1, G_CUJ49353__46__1, G_CUJ46542__46__1, G_CUJ58359__46__1, G_CUJ52706__46__1, G_CUJ40413__46__1, G_CUJ52194__46__1, G_CUI61932__46__1, G_CUJ16420__46__1, G_CUJ65795__46__1, G_CUJ53182__46__1, G_CUI76612__46__1